GCF_022693475.1 (pascalaldo/bigg_models_data): Threonine and Lysine Metabolism
Organism: an organism or community that the file does not name
13 reactions and 20 genes.
The model file names no subsystems; reactions are grouped by the subsystem or pathway that their identifiers have in BiGG, VMH, KEGG or MetaCyc, so a group may be only a fragment of its pathway.

reaction | equation | compartment | EC | gene rule | PMID
ASPK: Aspartate kinase | L-Aspartate + ATP <-> 4-Phospho-L-aspartate + ADP | cytosol | 2.7.2.4 | CLOINNGCF_022693475_06290 or CLOINNGCF_022693475_09920 or CLOINNGCF_022693475_11315 or CLOINNGCF_022693475_12995 | -
ASAD: Aspartate-semialdehyde dehydrogenase | L-Aspartate 4-semialdehyde + Nicotinamide adenine dinucleotide phosphate + Phosphate <-> 4-Phospho-L-aspartate + H+ + Nicotinamide adenine dinucleotide phosphate - reduced | cytosol | 1.2.1.11 | CLOINNGCF_022693475_13000 | -
HSDy: Homoserine dehydrogenase (NADPH) | L-Homoserine + Nicotinamide adenine dinucleotide phosphate <-> L-Aspartate 4-semialdehyde + H+ + Nicotinamide adenine dinucleotide phosphate - reduced | cytosol | 1.1.1.3 | CLOINNGCF_022693475_12990 | -
DHDPS: Dihydrodipicolinate synthase | L-Aspartate 4-semialdehyde + Pyruvate -> 2,3-Dihydrodipicolinate + 2 H2O + H+ | cytosol | - | CLOINNGCF_022693475_11305 or CLOINNGCF_022693475_14865 or CLOINNGCF_022693475_17225 | -
DHDPRy: Dihydrodipicolinate reductase (NADPH) | 2,3-Dihydrodipicolinate + H+ + Nicotinamide adenine dinucleotide phosphate - reduced -> Nicotinamide adenine dinucleotide phosphate + 2,3,4,5-Tetrahydrodipicolinate | cytosol | 1.3.1.26 | CLOINNGCF_022693475_11300 | -
THDPS: Tetrahydrodipicolinate succinylase | H2O + Succinyl-CoA + 2,3,4,5-Tetrahydrodipicolinate -> Coenzyme A + N-Succinyl-2-L-amino-6-oxoheptanedioate | cytosol | 2.3.1.117 | CLOINNGCF_022693475_11295 | -
SDPTA: Succinyldiaminopimelate transaminase | 2-Oxoglutarate + N-Succinyl-LL-2,6-diaminoheptanedioate <-> L-Glutamate + N-Succinyl-2-L-amino-6-oxoheptanedioate | cytosol | 2.6.1.17 | CLOINNGCF_022693475_05960 or CLOINNGCF_022693475_19500 | -
HSK: Homoserine kinase | ATP + L-Homoserine -> ADP + H+ + O-Phospho-L-homoserine | cytosol | 2.7.1.39 | CLOINNGCF_022693475_12980 | -
THRS: Threonine synthase | H2O + O-Phospho-L-homoserine -> Phosphate + L-Threonine | cytosol | 4.2.3.1 | CLOINNGCF_022693475_12985 | -
THRA: Threonine aldolase | L-Threonine -> Acetaldehyde + Glycine | cytosol | 4.1.2.48, 4.1.2.5 | CLOINNGCF_022693475_19420 | -
SDPDS: Succinyl-diaminopimelate desuccinylase | H2O + N-Succinyl-LL-2,6-diaminoheptanedioate -> LL-2,6-Diaminoheptanedioate + Succinate | cytosol | 3.5.1.18 | CLOINNGCF_022693475_11335 or CLOINNGCF_022693475_17170 | -
DAPE: Diaminopimelate epimerase | LL-2,6-Diaminoheptanedioate <-> Meso-2,6-Diaminoheptanedioate | cytosol | 5.1.1.7 | CLOINNGCF_022693475_11310 | -
DAPDC: Diaminopimelate decarboxylase | Meso-2,6-Diaminoheptanedioate + H+ -> CO2 + L-Lysine | cytosol | 4.1.1.20 | CLOINNGCF_022693475_11320 | -

Genes: CLOINNGCF_022693475_13000, CLOINNGCF_022693475_06290, CLOINNGCF_022693475_09920, CLOINNGCF_022693475_11315, CLOINNGCF_022693475_12995, CLOINNGCF_022693475_11320, CLOINNGCF_022693475_11310, CLOINNGCF_022693475_11300, CLOINNGCF_022693475_11305, CLOINNGCF_022693475_14865, CLOINNGCF_022693475_17225, CLOINNGCF_022693475_12990, CLOINNGCF_022693475_12980, CLOINNGCF_022693475_11335, CLOINNGCF_022693475_17170, CLOINNGCF_022693475_05960, CLOINNGCF_022693475_19500, CLOINNGCF_022693475_11295, CLOINNGCF_022693475_19420, CLOINNGCF_022693475_12985